YL44 (AGStecher/OMM12-Resource): oleate biosynthesis I (plants)
Organism: Akkermansia muciniphila
39 reactions and 2 genes.

- ATP + CoA + Butyrate => PPi + H+ + AMP + Butyryl-CoA in the cytosol. Butanoate:CoA ligase (AMP-forming) (EC 6.2.1.3), no gene assigned.
- ATP + CoA + Palmitate => PPi + H+ + AMP + Palmitoyl-CoA in the cytosol. Palmitate:CoA ligase (AMP-forming) (EC 6.2.1.3), no gene assigned.
- ATP + CoA + fa1 => PPi + AMP + fa1coa in the cytosol. FACOAL140(ISO) (EC 6.2.1.3), no gene assigned.
- ATP + CoA + fa4 => PPi + AMP + fa4coa in the cytosol. FACOAL150(anteiso) (EC 6.2.1.3), no gene assigned.
- ATP + CoA + fa3 => PPi + AMP + fa3coa in the cytosol. FACOAL150(ISO) (EC 6.2.1.3), no gene assigned.
- ATP + CoA + fa6 => PPi + AMP + fa6coa in the cytosol. FACOAL160(ISO) (EC 6.2.1.3), no gene assigned.
- ATP + CoA + fa12 => PPi + AMP + fa12coa in the cytosol. FACOAL170(anteiso) (EC 6.2.1.3), no gene assigned.
- ATP + CoA + fa11 => PPi + AMP + fa11coa in the cytosol. FACOAL170(ISO) (EC 6.2.1.3), no gene assigned.
- H2O + Dodecanoyl-ACP => H+ + ACP + ddca in the cytosol. Dodecanoyl-[acyl-carrier-protein] hydrolase (EC 3.1.2.21), encoded by QQR33034_1 or QQR34396_1.
- ATP + CoA + ddca => PPi + H+ + AMP + Lauroyl-CoA in the cytosol. acyl-coenzyme A ligase (EC 6.2.1.3), no gene assigned.
- H2O + Decanoyl-ACP => H+ + ACP + Decanoate in the cytosol. fatty-acyl-ACP hydrolase (EC 3.1.2.14), no gene assigned.
- ATP + CoA + Decanoate => PPi + H+ + AMP + Decanoyl-CoA in the cytosol. fatty-acid--CoA ligase (decanoate), peroxisomal (EC 6.2.1.3), no gene assigned.
- H2O + Myristoyl-ACP => H+ + ACP + Myristic acid in the cytosol. fatty-acyl-ACP hydrolase (EC 3.1.2.14), no gene assigned.
- ATP + CoA + Myristic acid => PPi + H+ + AMP + Myristoyl-CoA in the cytosol. acyl-coenzyme A ligase (EC 6.2.1.3), no gene assigned.
- H2O + Octanoyl-ACP => H+ + ACP + octanoate in the cytosol. fatty-acyl-ACP hydrolase (EC 3.1.2.14), no gene assigned.
- ATP + CoA + octanoate => PPi + H+ + AMP + Octanoyl-CoA in the cytosol. octanoyl-CoA ligase (EC 6.2.1.3), no gene assigned.
- ATP [cytosol] + CoA [cytosol] + H+ [extracellular space] + Decanoate [extracellular space] => PPi [cytosol] + 2 H+ [cytosol] + AMP [cytosol] + Decanoyl-CoA [cytosol]. fatty-acid-CoA ligase (decanoate transport via vectoral Co-A coupling) (EC 6.2.1.3), no gene assigned.
- ATP [cytosol] + CoA [cytosol] + H+ [extracellular space] + ddca [extracellular space] => PPi [cytosol] + 2 H+ [cytosol] + AMP [cytosol] + Lauroyl-CoA [cytosol]. fatty-acid-CoA ligase (dodecanoate transport via vectoral Co-A coupling) (EC 6.2.1.3), no gene assigned.
- ATP [cytosol] + CoA [cytosol] + H+ [extracellular space] + Myristic acid [extracellular space] => PPi [cytosol] + 2 H+ [cytosol] + AMP [cytosol] + Myristoyl-CoA [cytosol]. fatty-acid-CoA ligase (tetradecanoate transport via vectoral Co-A coupling) (EC 6.2.1.3), no gene assigned.
- ATP [cytosol] + CoA [cytosol] + H+ [extracellular space] + tetradecenoate [extracellular space] => PPi [cytosol] + H+ [cytosol] + AMP [cytosol] + Tetradecenoyl-CoA [cytosol]. fatty-acid-CoA ligase (tetradecenoate transport via vectoral Co-A coupling) (EC 6.2.1.3), no gene assigned.
- ATP [cytosol] + CoA [cytosol] + H+ [extracellular space] + Palmitate [extracellular space] => PPi [cytosol] + 2 H+ [cytosol] + AMP [cytosol] + Palmitoyl-CoA [cytosol]. fatty-acid-CoA ligase (hexadecanoate transport via vectoral Co-A coupling) (EC 6.2.1.3), no gene assigned.
- ATP [cytosol] + CoA [cytosol] + H+ [extracellular space] + hexadecenoate [extracellular space] => PPi [cytosol] + H+ [cytosol] + AMP [cytosol] + Hexadecenoyl-CoA [cytosol]. fatty-acid-CoA ligase (hexadecenoate transport via vectoral Co-A coupling) (EC 6.2.1.3), no gene assigned.
- ATP [cytosol] + CoA [cytosol] + H+ [extracellular space] + ocdca [extracellular space] => PPi [cytosol] + 2 H+ [cytosol] + AMP [cytosol] + strcoa [cytosol]. fatty-acid-CoA ligase (octadecanoate transport via vectoral Co-A coupling) (EC 6.2.1.3), no gene assigned.
- ATP [cytosol] + CoA [cytosol] + H+ [extracellular space] + octadecenoate [extracellular space] => PPi [cytosol] + H+ [cytosol] + AMP [cytosol] + Octadecenoyl-CoA [cytosol]. fatty-acid-CoA ligase (octadecenoate transport via vectoral Co-A coupling) (EC 6.2.1.3), no gene assigned.
- ATP [cytosol] + CoA [cytosol] + H+ [extracellular space] + Hexanoate [extracellular space] => PPi [cytosol] + 2 H+ [cytosol] + AMP [cytosol] + Hexanoyl-CoA [cytosol]. fatty-acid-CoA ligase (hexanoate transport via vectoral Co-A coupling) (EC 6.2.1.3), no gene assigned.
- ATP [cytosol] + CoA [cytosol] + H+ [extracellular space] + octanoate [extracellular space] => PPi [cytosol] + 2 H+ [cytosol] + AMP [cytosol] + Octanoyl-CoA [cytosol]. fatty-acid-CoA ligase (octanoate transport via vectoral Co-A coupling) (EC 6.2.1.3), no gene assigned.
- ATP + CoA + octadecynoate => PPi + AMP + Octadecynoyl-CoA in the cytosol. fatty-acid--CoA ligase (octadecynoate) (EC 6.2.1.3), no gene assigned.
- H2O + Octadecanoyl-ACP => H+ + ACP + ocdca in the cytosol. fatty-acyl-ACP hydrolase (EC 3.1.2.14), no gene assigned.
- ATP + CoA + ocdca => PPi + H+ + AMP + strcoa in the cytosol. acyl-coenzyme A ligase (EC 6.2.1.3), no gene assigned.
- ATP + CoA + Fatty acid (Iso-C16:1) <=> PPi + H+ + AMP + Iso-C16:1 CoA in the cytosol. fatty-acid--CoA ligase (Iso-C16:1) (EC 6.2.1.3), no gene assigned.
- ATP + CoA + Fatty acid (Anteiso-C17:1) <=> PPi + H+ + AMP + Anteiso-C17:1 CoA in the cytosol. fatty-acid--CoA ligase (anteiso-C17:1) (EC 6.2.1.3), no gene assigned.
- ATP + CoA + Fatty acid (Iso-C17:1) <=> PPi + H+ + AMP + Iso-C17:1 CoA in the cytosol. fatty-acid--CoA ligase (Iso-C17:1) (EC 6.2.1.3), no gene assigned.
- ATP + CoA + fa1 => PPi + AMP + Iso-C14:0 CoA in the cytosol. fatty-acid--CoA ligase (Iso-C14:0) (EC 6.2.1.3), no gene assigned.
- ATP + CoA + fa4 => PPi + AMP + Anteiso-C15:0 CoA in the cytosol. fatty-acid--CoA ligase (anteiso-C15:0) (EC 6.2.1.3), no gene assigned.
- ATP + CoA + fa3 => PPi + AMP + Iso-C15:0 CoA in the cytosol. fatty-acid--CoA ligase (Iso-C15:0) (EC 6.2.1.3), no gene assigned.
- ATP + CoA + fa6 => PPi + AMP + Iso-C16:0 CoA in the cytosol. fatty-acid--CoA ligase (Iso-C16:0) (EC 6.2.1.3), no gene assigned.
- ATP + CoA + fa11 => PPi + AMP + Iso-C17:0 CoA in the cytosol. fatty-acid--CoA ligase (Iso-C17:0) (EC 6.2.1.3), no gene assigned.
- ATP + CoA + Oleate => PPi + H+ + AMP + cis-octadec-9-enoyl-coa in the cytosol. acyl coa transferase (c18:1(c9)) (EC 6.2.1.3), no gene assigned.
- H2O + Stearoyl-[acyl-carrier protein] => H+ + ACP + ocdca in the cytosol. RXN-9548 (EC 3.1.2.14), no gene assigned.

Genes: QQR33034_1, QQR34396_1